One subsystem of modelPP_Inulinase (edkerk/pcSecYeastSpecies), a genome-scale metabolic model of Komagataella phaffii GS115: 5 reactions.
The model file names no subsystems; reactions are grouped by the subsystem or pathway that their identifiers have in BiGG, VMH, KEGG or MetaCyc, so a group may be only a fragment of its pathway.

reaction | equation | compartment | EC | gene rule | PMID
GDP intracellular transport | GDP [Golgi] <-> GDP [cytoplasm] | several | - | - | -
CO2 Golgi transport | CO2 [cytoplasm] <-> CO2 [Golgi] | several | - | - | -
phosphatidylethanolamine Golgi transport, yeast-specific | phosphatidylethanolamine, yeast-specific [cytoplasm] <-> phosphatidylethanolamine, yeast-specific [Golgi] | several | - | - | -
phosphatidylserine Golgi transport, yeast-specific | phosphatidylserine, yeast-specific [cytoplasm] <-> phosphatidylserine, yeast-specific [Golgi] | several | - | - | -
Water transport into golgi | H2O [cytoplasm] <-> H2O [Golgi] | several | - | - | -

Subsystem: Transport, Golgi Apparatus